# Tryptophan metabolism - Coxiella burnetii CbuG_Q212
KEGG pathway cbg00380
Organism: Coxiella burnetii CbuG_Q212 (Prokaryotes > Bacteria > other Gammaproteobacteria > Coxiella)
Genes are placed on KEGG's reference pathway by orthology. The organism may not use every step.
Class: Metabolism > Amino acid metabolism

Reactions
2-Oxoadipate => Glutaryl-CoA. 2-Oxoadipate + CoA + NAD+ <=> Glutaryl-CoA + CO2 + NADH + H+ (R01933, EC 1.2.1.-). Catalysed by dihydrolipoyl dehydrogenase: lpdA (CbuG_1549); 2-oxoglutarate dehydrogenase E2 component (dihydrolipoamide succinyltransferase): sucB (CbuG_0615).
Crotonoyl-CoA => (S)-3-Hydroxybutanoyl-CoA. (S)-3-Hydroxybutanoyl-CoA <=> Crotonoyl-CoA + H2O (R03026, EC 4.2.1.17). Catalysed by 3-hydroxyacyl-CoA dehydrogenase / enoyl-CoA hydratase / 3-hydroxybutyryl-CoA epimerase: yfcX (CbuG_1422).
(S)-3-Hydroxybutanoyl-CoA => Acetoacetyl-CoA. (S)-3-Hydroxybutanoyl-CoA + NAD+ <=> Acetoacetyl-CoA + NADH + H+ (R01975, EC 1.1.1.35). Catalysed by 3-hydroxyacyl-CoA dehydrogenase / enoyl-CoA hydratase / 3-hydroxybutyryl-CoA epimerase: yfcX.
Acetoacetyl-CoA => Acetyl-CoA. 2 Acetyl-CoA <=> CoA + Acetoacetyl-CoA (R00238, EC 2.3.1.9). Catalysed by acetyl-CoA C-acetyltransferase: CbuG_1031, CbuG_1424.
